# Valine, leucine and isoleucine degradation - Ketogulonicigenium vulgare WSH-001
KEGG pathway kvl00280
Organism: Ketogulonicigenium vulgare WSH-001 (Prokaryotes > Bacteria > Alphaproteobacteria > Ketogulonicigenium)
Genes are placed on KEGG's reference pathway by orthology. The organism may not use every step.
Class: Metabolism > Amino acid metabolism

Reactions
L-Leucine <=> 4-Methyl-2-oxopentanoate. L-Leucine + 2-Oxoglutarate <=> 4-Methyl-2-oxopentanoate + L-Glutamate (R01090, EC 2.6.1.42). Catalysed by branched-chain amino acid aminotransferase: KVU_2273, ilvE (KVU_PA0188).
Enzyme N6-(dihydrolipoyl)lysine => Enzyme N6-(lipoyl)lysine. Enzyme N6-(dihydrolipoyl)lysine + NAD+ <=> Enzyme N6-(lipoyl)lysine + NADH + H+ (R07618, EC 1.8.1.4). Catalysed by dihydrolipoyl dehydrogenase: KVU_1453, lpdA (KVU_2452).
(S)-Methylmalonate semialdehyde => Methylmalonate. (S)-Methylmalonate semialdehyde + NAD+ + H2O <=> Methylmalonate + NADH + H+ (R03869, EC 1.2.1.3). Catalysed by aldehyde dehydrogenase (NAD+): ald (KVU_1860), aldA (KVU_1913).
L-Valine <=> 3-Methyl-2-oxobutanoic acid. L-Valine + 2-Oxoglutarate <=> 3-Methyl-2-oxobutanoic acid + L-Glutamate (R01214, EC 2.6.1.42). Catalysed by branched-chain amino acid aminotransferase: KVU_2273, ilvE.
2-Methyl-3-oxopropanoate => Propanoyl-CoA. 2-Methyl-3-oxopropanoate + CoA + NAD+ <=> Propanoyl-CoA + CO2 + NADH + H+ (R00922, EC 1.2.1.27). Catalysed by malonate-semialdehyde dehydrogenase (acetylating) / methylmalonate-semialdehyde dehydrogenase: iolA (KVU_0931).
L-Isoleucine <=> (S)-3-Methyl-2-oxopentanoic acid. L-Isoleucine + 2-Oxoglutarate <=> (S)-3-Methyl-2-oxopentanoic acid + L-Glutamate (R02199, EC 2.6.1.42). Catalysed by branched-chain amino acid aminotransferase: KVU_2273, ilvE.
